One subsystem of Path2Models BMID000000141825, a genome-scale metabolic model of Sphingobacterium sp. (strain 21): 11 reactions and 16 genes.
The model assigns no subsystems; reactions are grouped by the KEGG pathway of their KEGG reaction, so a group may be only a fragment of its pathway. Arrows are two-way because the pipeline did not curate directions.

1. ATP:FMN adenylyltransferase, EC 2.7.7.2
   H(+) + ATP + flavin mononucleotide <=> diphosphate(3-) + FAD  (intracellular)
   Genes: Sph21_0551 or MetaCyc_GH04_560_MONOMER
   KEGG R00161

2. GTP 7,8-8,9-dihydrolase (diphosphate-forming), EC 3.5.4.25
   3 H2O + GTP <=> 2 H(+) + diphosphate(3-) + formate + 2,5-diamino-4-hydroxy-6-(5-phosphonatoribosylamino)pyrimidine(3-)  (intracellular)
   Genes: Sph21_0565 or MetaCyc_GH04_575_MONOMER
   KEGG R00425

3. 2,5-Diamino-6-hydroxy-4-(5-phosphoribosylamino)-pyrimidine 2-aminohydrolase, EC 3.5.4.26
   H(+) + H2O + 2,5-diamino-4-hydroxy-6-(5-phosphonatoribosylamino)pyrimidine(3-) <=> NH4(+) + 5-amino-6-(5-phospho-D-ribosylamino)uracil  (intracellular)
   Genes: Sph21_3390 or MetaCyc_GH04_3437_MONOMER
   KEGG R03459

4. 5-amino-6-(5-phosphoribitylamino)uracil:NADP+ 1'-oxidoreductase, EC 1.1.1.193
   H(+) + 5-amino-6-(5-phospho-D-ribosylamino)uracil + NADPH <=> 5-amino-6-(5-phospho-D-ribitylamino)uracil + NADP(+)  (intracellular)
   Genes: Sph21_3390 or MetaCyc_GH04_3437_MONOMER
   KEGG R03458

5. R07280, EC 3.1.3.-
   5-amino-6-(D-ribitylamino)uracil + phosphate <=> 5-amino-6-(5-phospho-D-ribitylamino)uracil + H2O  (intracellular)
   KEGG R07280

6. FMNH2:NADP+ oxidoreductase, EC 1.5.1.-, 1.5.1.29, 1.5.1.38, 1.5.1.39
   2 H(+) + flavin mononucleotide + NADPH <=> FMNH2 + NADP(+)  (intracellular)
   Genes: MetaCyc_GH04_4254_MONOMER or MetaCyc_GH04_5059_MONOMER or MetaCyc_GH04_204_MONOMER or MetaCyc_GH04_438_MONOMER or MetaCyc_GH04_1362_MONOMER or MetaCyc_GH04_2646_MONOMER
   KEGG R05706

7. D-ribulose 5-phosphate formate-lyase (L-3,4-dihydroxybutan-2-one 4-phosphate-forming), EC 4.1.99.12
   H(+) + 1-deoxy-L-glycero-tetrulose 4-phosphate + formate <=> D-ribulose 5-phosphate(2-)  (intracellular)
   Genes: Sph21_0565 or MetaCyc_GH04_575_MONOMER
   KEGG R07281

8. ATP:riboflavin 5'-phosphotransferase, EC 2.7.1.26
   H(+) + flavin mononucleotide + ADP <=> riboflavin + ATP  (intracellular)
   Genes: Sph21_0551 or MetaCyc_GH04_560_MONOMER
   KEGG R00549

9. 6,7-Dimethyl-8-(1-D-ribityl)lumazine:6,7-dimethyl-8-(1-D-ribityl)lumazine 2,3-butanediyltransferase, EC 2.5.1.9
   H(+) + riboflavin + 5-amino-6-(D-ribitylamino)uracil <=> H(+) + 2 6,7-dimethyl-8-(1-D-ribityl)lumazine  (intracellular)
   Genes: Sph21_3897 or MetaCyc_GH04_3951_MONOMER
   KEGG R00066

10. 5-amino-6-(D-ribitylamino)uracil butanedionetransferase, EC 2.5.1.78, 2.5.1.9
   H(+) + 6,7-dimethyl-8-(1-D-ribityl)lumazine + 2 H2O + phosphate <=> H(+) + 1-deoxy-L-glycero-tetrulose 4-phosphate + 5-amino-6-(D-ribitylamino)uracil  (intracellular)
   Genes: Sph21_5259 or MetaCyc_GH04_5320_MONOMER
   KEGG R04457

11. CTP:riboflavin 5'-phosphotransferase, EC 2.7.1.161
   H(+) + CDP + flavin mononucleotide <=> riboflavin + CTP(3-)  (intracellular)
   Genes: Sph21_0551
   KEGG R08574

Genes: Sph21_0565, MetaCyc_GH04_575_MONOMER, Sph21_0551, MetaCyc_GH04_560_MONOMER, Sph21_3390, MetaCyc_GH04_3437_MONOMER, Sph21_5259, MetaCyc_GH04_5320_MONOMER, Sph21_3897, MetaCyc_GH04_3951_MONOMER, MetaCyc_GH04_4254_MONOMER, MetaCyc_GH04_5059_MONOMER, MetaCyc_GH04_204_MONOMER, MetaCyc_GH04_438_MONOMER, MetaCyc_GH04_1362_MONOMER, MetaCyc_GH04_2646_MONOMER

Subsystem: Riboflavin metabolism